Cardiolipin Biosynthesis CL(20:2(11Z,14Z)/16:1(9Z)/22:6(4Z,7Z,10Z,13Z,16Z,19Z)/14:0) (SMP0688518)

Organism: Rattus norvegicus
Category: Metabolite Pathway / Metabolic
Propagated by homology from SMP023

Summary:
Cardiolipin (CL) is an important component of the inner mitochondrial membrane where it constitutes about 20% of the total lipid composition. It is essential for the optimal function of numerous enzymes that are involved in mitochondrial energy metabolism (Wikipedia). Cardiolipin biosynthesis occurs mainly in the mitochondria, but there also exists an alternative synthesis route for CDP-diacylglycerol that takes place in the endoplasmic reticulum. This second route may supplement this pathway. All membrane-localized enzymes are coloured dark green in the image. First, dihydroxyacetone phosphate (or glycerone phosphate) from glycolysis is used by the cytosolic enzyme glycerol-3-phosphate dehydrogenase [NAD(+)] to synthesize sn-glycerol 3-phosphate. Second, the mitochondrial outer membrane enzyme glycerol-3-phosphate acyltransferase esterifies an acyl-group to the sn-1 position of sn-glycerol 3-phosphate to form 1-acyl-sn-glycerol 3-phosphate (lysophosphatidic acid or LPA). Third, the enzyme 1-acyl-sn-glycerol-3-phosphate acyltransferase converts LPA into phosphatidic acid (PA or 1,2-diacyl-sn-glycerol 3-phosphate) by esterifying an acyl-group to the sn-2 position of the glycerol backbone. PA is then transferred to the inner mitochondrial membrane to continue cardiolipin synthesis. Fourth, magnesium-dependent phosphatidate cytidylyltransferase catalyzes the conversion of PA into CDP-diacylglycerol. Fifth, CDP-diacylglycerol--glycerol-3-phosphate 3-phosphatidyltransferase synthesizes phosphatidylglycerophosphate (PGP). Sixth, phosphatidylglycerophosphatase and protein-tyrosine phosphatase dephosphorylates PGP to form phosphatidylglycerol (PG). Last, cardiolipin synthase catalyzes the synthesis of cardiolipin by transferring a phosphatidyl group from a second CDP-diacylglycerol to PG. It requires a divalent metal cation cofactor.

References:
PMID 15057822, PMID 22673903, PMID 15489334, PMID 15632090